Phenylalanine metabolism in Lacticaseibacillus rhamnosus
Subsystem of Lactobacillus rhamnosus strain Lrh2 (Tjmoutinho/Lactobacillus), a genome-scale metabolic model of Lacticaseibacillus rhamnosus. It holds 3 reactions and 7 genes.
The model file names no subsystems; reactions are grouped by the subsystem or pathway that their identifiers have in BiGG, VMH, KEGG or MetaCyc, so a group may be only a fragment of its pathway.

- H2O + H+ + 2-Phenylacetamide ⇌ NH3 + PACT in the cytosol. 2-phenylacetamide amidohydrolase (EC 3.5.1.4), encoded by 47715_._163_._peg_._3008.
- NAD + CoA + Acetaldehyde ⇌ NADH + Acetyl-CoA + H+ in the cytosol. acetaldehyde:NAD+ oxidoreductase (CoA-acetylating) (EC 1.2.1.10), encoded by 47715_._163_._peg_._2537.
- 2-Oxoglutarate + L-Phenylalanine ⇌ L-Glutamate + Phenylpyruvate in the cytosol. L-Phenylalanine:2-oxoglutarate aminotransferase (EC 2.6.1.1, 2.6.1.5, 2.6.1.57), encoded by (47715_._163_._peg_._2414 or 47715_._163_._peg_._564 or 47715_._163_._peg_._712) or (47715_._163_._peg_._1325 or 47715_._163_._peg_._2240).